De Novo Triacylglycerol Biosynthesis TG(20:3(8Z,11Z,14Z)/24:1(15Z)/24:1(15Z)) (SMP0092060, PW093081)

Organism: Rattus norvegicus
Category: Metabolic

Reactions and transport
1. NADH + Dihydroxyacetone phosphate + Hydrogen Ion => NAD + Glycerol 3-phosphate; enzyme: Glycerol-3-phosphate dehydrogenase [NAD(+)], cytoplasmic (Gpd1l)
2. Dihomo-gamma-Linolenoyl-CoA + Glycerol 3-phosphate => Coenzyme A + LPA(20:3(8Z,11Z,14Z)/0:0); enzyme: Glycerol-3-phosphate acyltransferase 2, mitochondrial (Gpat2)
3. Transport: LPA(20:3(8Z,11Z,14Z)/0:0) [Mitochondrial Outer Membrane] => LPA(20:3(8Z,11Z,14Z)/0:0) [Endoplasmic Reticulum Membrane]
4. Nervonoyl-CoA + LPA(20:3(8Z,11Z,14Z)/0:0) => Coenzyme A + PA(20:3(8Z,11Z,14Z)/24:1(15Z)); enzyme: 1-acylglycerol-3-phosphate O-acyltransferase 1
5. PA(20:3(8Z,11Z,14Z)/24:1(15Z)) + Water => DG(20:3(8Z,11Z,14Z)/24:1(15Z)/0:0) + Phosphate; enzyme: Lipin 2
6. Nervonoyl-CoA + DG(20:3(8Z,11Z,14Z)/24:1(15Z)/0:0) => Coenzyme A + TG(20:3(8Z,11Z,14Z)/24:1(15Z)/24:1(15Z)); enzyme: Diacylglycerol O-acyltransferase (Dgat1)

Linked pathways
Glycolysis via Dihydroxyacetone phosphate

Proteins
Glycerol-3-phosphate dehydrogenase [NAD(+)] (Gpd1l, D3ZAP9); Glycerol-3-phosphate acyltransferase 2, mitochondrial (Gpat2, D3ZI76); 1-acylglycerol-3-phosphate O-acyltransferase 1; Lipin 2; Diacylglycerol O-acyltransferase 1 (Dgat1, Q9ERM3)

Metabolites
Coenzyme A; DG(20:3(8Z,11Z,14Z)/24:1(15Z)/0:0); Dihomo-gamma-Linolenoyl-CoA; Dihydroxyacetone phosphate; Glycerol 3-phosphate; Hydrogen Ion; LPA(20:3(8Z,11Z,14Z)/0:0); NAD; NADH; Nervonoyl-CoA; PA(20:3(8Z,11Z,14Z)/24:1(15Z)); Phosphate; TG(20:3(8Z,11Z,14Z)/24:1(15Z)/24:1(15Z)); Water

Summary
A triglyceride (TG, triacylglycerol, TAG, or triacylglyceride) is an ester derived from glycerol and three fatty acids. Triglycerides are the main constituents of body fat in humans and other animals, as well as vegetable fat. They are also present in the blood to enable the bidirectional transference of adipose fat and blood glucose from the liver, and are a major component of human skin oils (Wikipedia). De novo biosynthesis of triglycerides is also known as the phosphatidic acid pathway, and it is mainly associated with the liver and adipose tissue. All membrane-localized enzymes are coloured dark green in the image. First, dihydroxyacetone phosphate (or glycerone phosphate) from glycolysis is used by the cytosolic enzyme glycerol-3-phosphate dehydrogenase [NAD(+)] to synthesize sn-glycerol 3-phosphate. Second, the mitochondrial outer membrane enzyme glycerol-3-phosphate acyltransferase esterifies an acyl-group to the sn-1 position of sn-glycerol 3-phosphate to form 1-acyl-sn-glycerol 3-phosphate (lysophosphatidic acid or LPA). The next three steps are localized to the endoplasmic reticulum membrane. The enzyme 1-acyl-sn-glycerol-3-phosphate acyltransferase converts LPA into phosphatidic acid (1,2-diacyl-sn-glycerol 3-phosphate) by esterifying an acyl-group to the sn-2 position of the glycerol backbone. Next, magnesium-dependent phosphatidate phosphatase catalyzes the conversion of phosphatidic acid into diacylglycerol. Last, the enzyme diacylglycerol O-acyltransferase synthesizes triacylglycerol from diacylglycerol and a fatty acyl-CoA.